Fatty acid activation in an organism or community that the file does not name
Subsystem of SRR9205879.asm1 (Gibbons-Lab/2021_microbiome_course_data), a genome-scale metabolic model of an organism or community that the file does not name. It holds 7 reactions and 7 genes.
The model file names no subsystems; reactions are grouped by the subsystem or pathway that their identifiers have in BiGG, VMH, KEGG or MetaCyc, so a group may be only a fragment of its pathway.

- ATP + CoA + Hexadecanoate (n-C16:0) → AMP + Palmitoyl-CoA (n-C16:0CoA) + Diphosphate in the cytosol. Fatty acid  CoA ligase  hexadecanoate (EC 6.2.1.3), encoded by k141_10_43 or k141_13_51 or k141_14_305 or k141_38_46 or k141_39_16 or k141_49_515 or k141_64_15.
- ATP + CoA + Hexadecenoate (n-C16:1) → AMP + Hexadecenoyl-CoA (n-C16:1CoA) + Diphosphate in the cytosol. Fatty acid  CoA ligase  hexadecenoate, encoded by k141_10_43 or k141_13_51 or k141_14_305 or k141_38_46 or k141_39_16 or k141_49_515 or k141_64_15.
- ATP + CoA + Octadecanoate (n-C18:0) → AMP + Diphosphate + Stearoyl-CoA (n-C18:0CoA) in the cytosol. Fatty acid  CoA ligase  octadecanoate (EC 6.2.1.3), encoded by k141_13_51 or k141_14_305 or k141_38_46 or k141_39_16 or k141_49_515 or k141_64_15.
- ATP + CoA + Octadecenoate (n-C18:1) → AMP + Octadecenoyl-CoA (n-C18:1CoA) + Diphosphate in the cytosol. Fatty acid  CoA ligase  octadecenoate, encoded by k141_10_43 or k141_13_51 or k141_14_305 or k141_38_46 or k141_39_16 or k141_49_515 or k141_64_15.
- ATP + CoA + Vaccenic acid → AMP + Diphosphate + Vaccenyl coenzyme A in the cytosol. Fatty-acid--CoA ligase, encoded by k141_13_51 or k141_39_16 or k141_49_515.
- ATP + CoA + Linoleic acid (all cis C18:2) n-6 → AMP + Linoleic coenzyme A + Diphosphate in the cytosol. Linoleic acid:CoA ligase (AMP-forming) (EC 6.2.1.3), encoded by k141_13_51 or k141_14_305 or k141_38_46 or k141_39_16 or k141_49_515 or k141_64_15.
- ATP + CoA + Octanoate (n-C8:0) → AMP + Octanoyl-CoA (n-C8:0CoA) + Diphosphate in the cytosol. Fatty-acid--CoA ligase (octanoate) (EC 6.2.1.3), encoded by k141_13_51 or k141_14_305 or k141_38_46 or k141_39_16 or k141_49_515 or k141_64_15.

Genes: k141_10_43, k141_13_51, k141_14_305, k141_38_46, k141_39_16, k141_49_515, k141_64_15